Gut microbiome atlas model msp_0537: Nitrogen metabolism
Organism: Alistipes sp. An31A & Marseille-P5061 & UBA1813 (metagenomic species pangenome msp_0537)
3 reactions.
The model file names no subsystems; reactions are grouped by the subsystem or pathway that their identifiers have in BiGG, VMH, KEGG or MetaCyc, so a group may be only a fragment of its pathway.

1. Carbonic acid hydro-lyase, EC 4.2.1.1
   H+ + H2CO3 <-> H2O + CO2  (cytosol)

2. ATP:carbamate phosphotransferase, EC 2.7.2.2
   ADP + Carbamoylphosphate -> ATP + H+ + Carbamate  (cytosol)

3. ethylnitronate:oxygen 2-oxidoreductase (nitrite-forming), EC 1.13.12.16
   O2 + FMNH2 + Ethylnitronate -> H2O + FMN + Acetaldehyde + Nitrite  (cytosol)